model_Tgondii_diamond (BioSystemsUM/merlinv4_paper): Fatty acid elongation
Organism: Toxoplasma gondii ME49
18 reactions and 10 genes.

1. (S)-Hydroxyhexanoyl-CoA <=> trans-Hex-2-enoyl-CoA + H2O (R04749__in), EC 4.2.1.74, 4.2.1.17
   (S)-Hydroxyhexanoyl-CoA <=> H2O + trans-Hex-2-enoyl-CoA  (inside)
   Genes: TGME49_242390 or TGME49_317705

2. Octanoyl-CoA + Acetyl-CoA <=> CoA + 3-Oxodecanoyl-CoA (R03778__in), EC 2.3.1.16
   Octanoyl-CoA + Acetyl-CoA <=> 3-Oxodecanoyl-CoA + CoA  (inside)
   Genes: TGME49_273740

3. Very-long-chain (3R)-3-hydroxyacyl-CoA <=> Very-long-chain trans-2,3-dehydroacyl-CoA + H2O (R10827__in), EC 4.2.1.134
   Very-long-chain (3R)-3-hydroxyacyl-CoA <=> H2O + Very-long-chain trans-2,3-dehydroacyl-CoA  (inside)
   Genes: TGME49_311290

4. Very-long-chain acyl-CoA + NADP+ <=> Very-long-chain trans-2,3-dehydroacyl-CoA + NADPH + H+ (R10828__in), EC 1.3.1.93
   Very-long-chain acyl-CoA + NADP+ <=> H+ + Very-long-chain trans-2,3-dehydroacyl-CoA + NADPH  (inside)
   Genes: TGME49_285240

5. Lauroyl-CoA + Acetyl-CoA <=> CoA + 3-Oxotetradecanoyl-CoA (R03858__in), EC 2.3.1.16
   Lauroyl-CoA + Acetyl-CoA <=> 3-Oxotetradecanoyl-CoA + CoA  (inside)
   Genes: TGME49_273740

6. Palmitoyl-CoA + H2O <=> CoA + Hexadecanoic acid (R01274__in), EC 3.1.2.22, 3.1.2.2
   H2O + Palmitoyl-CoA <=> Hexadecanoic acid + CoA  (inside)
   Genes: TGME49_262490 or TGME49_223510

7. Tetradecanoyl-CoA + Acetyl-CoA <=> CoA + 3-Oxopalmitoyl-CoA (R03991__in), EC 2.3.1.155, 2.3.1.16
   Tetradecanoyl-CoA + Acetyl-CoA <=> 3-Oxopalmitoyl-CoA + CoA  (inside)
   Genes: TGME49_273740

8. Acyl-CoA + Acetyl-CoA <=> CoA + 3-Oxoacyl-CoA (R00391__in), EC 2.3.1.16
   Acyl-CoA + Acetyl-CoA <=> 3-Oxoacyl-CoA + CoA  (inside)
   Genes: TGME49_273740

9. (S)-3-Hydroxyhexadecanoyl-CoA <=> trans-Hexadec-2-enoyl-CoA + H2O (R04738__in), EC 4.2.1.74, 4.2.1.17
   (S)-3-Hydroxyhexadecanoyl-CoA <=> H2O + trans-Hexadec-2-enoyl-CoA  (inside)
   Genes: TGME49_242390 or TGME49_317705

10. Very-long-chain acyl-CoA + Malonyl-CoA <=> Very-long-chain 3-oxoacyl-CoA + CO2 + CoA (R10825__in), EC 2.3.1.199
   Very-long-chain acyl-CoA + Malonyl-CoA <=> Very-long-chain 3-oxoacyl-CoA + CO2 + CoA  (inside)
   Genes: TGME49_205350 or TGME49_242380 or TGME49_253880

11. Decanoyl-CoA + Acetyl-CoA <=> CoA + 3-Oxododecanoyl-CoA (R04742__in), EC 2.3.1.16
   Decanoyl-CoA + Acetyl-CoA <=> CoA + 3-Oxododecanoyl-CoA  (inside)
   Genes: TGME49_273740

12. (S)-3-Hydroxydodecanoyl-CoA <=> 2-trans-Dodecenoyl-CoA + H2O (R04170__in), EC 4.2.1.74, 4.2.1.17
   (S)-3-Hydroxydodecanoyl-CoA <=> H2O + 2-trans-Dodecenoyl-CoA  (inside)
   Genes: TGME49_242390 or TGME49_317705

13. (S)-3-Hydroxytetradecanoyl-CoA <=> trans-Tetradec-2-enoyl-CoA + H2O (R04740__in), EC 4.2.1.74, 4.2.1.17
   (S)-3-Hydroxytetradecanoyl-CoA <=> H2O + trans-Tetradec-2-enoyl-CoA  (inside)
   Genes: TGME49_242390 or TGME49_317705

14. (S)-Hydroxydecanoyl-CoA <=> trans-Dec-2-enoyl-CoA + H2O (R04744__in), EC 4.2.1.74, 4.2.1.17
   (S)-Hydroxydecanoyl-CoA <=> H2O + trans-Dec-2-enoyl-CoA  (inside)
   Genes: TGME49_242390 or TGME49_317705

15. Hexanoyl-CoA + Acetyl-CoA <=> CoA + 3-Oxooctanoyl-CoA (R04747__in), EC 2.3.1.16
   Hexanoyl-CoA + Acetyl-CoA <=> 3-Oxooctanoyl-CoA + CoA  (inside)
   Genes: TGME49_273740

16. Acetyl-CoA + Butanoyl-CoA <=> CoA + 3-Oxohexanoyl-CoA (R01177__in), EC 2.3.1.9, 2.3.1.16
   Butanoyl-CoA + Acetyl-CoA <=> 3-Oxohexanoyl-CoA + CoA  (inside)
   Genes: TGME49_273740

17. (3S)-3-Hydroxyacyl-CoA <=> trans-2,3-Dehydroacyl-CoA + H2O (R02685__in), EC 4.2.1.74, 4.2.1.17
   (3S)-3-Hydroxyacyl-CoA <=> H2O + trans-2,3-Dehydroacyl-CoA  (inside)
   Genes: TGME49_317705 or TGME49_242390

18. (S)-3-Hydroxyoctanoyl-CoA <=> trans-Oct-2-enoyl-CoA + H2O (R04746__in), EC 4.2.1.74, 4.2.1.17
   (S)-3-Hydroxyoctanoyl-CoA <=> trans-Oct-2-enoyl-CoA + H2O  (inside)
   Genes: TGME49_242390 or TGME49_317705

Genes: TGME49_242390, TGME49_317705, TGME49_273740, TGME49_311290, TGME49_285240, TGME49_262490, TGME49_223510, TGME49_205350, TGME49_242380, TGME49_253880